KBase model GCF_000767055.1: Arginine and proline metabolism
Organism: Corynebacterium doosanense CAU 212 = DSM 45436
20 reactions and 15 genes.
The model file names no subsystems; reactions are grouped by the subsystem or pathway that their identifiers have in BiGG, VMH, KEGG or MetaCyc, so a group may be only a fragment of its pathway.

1. Proline dehydrogenase, EC 1.5.99.8
   FAD + L-Proline <=> FADH2 + 1-Pyrroline-5-carboxylate  (cytosol)
   Genes: CDOO_RS05175

2. L-Proline:NADP+ 5-oxidoreductase, EC 1.5.1.2
   NADP + L-Proline <=> NADPH + 2 H+ + 1-Pyrroline-5-carboxylate  (cytosol)
   Genes: CDOO_RS02230

3. L-Proline:NAD+ 5-oxidoreductase, EC 1.5.1.2
   NAD + L-Proline <=> NADH + 2 H+ + 1-Pyrroline-5-carboxylate  (cytosol)
   Genes: CDOO_RS02230

4. N2-Acetyl-L-ornithine:2-oxoglutarate aminotransferase, EC 2.6.1.11
   2-Oxoglutarate + N-Acetylornithine <=> L-Glutamate + 2-Acetamido-5-oxopentanoate  (cytosol)
   Genes: CDOO_RS06725

5. ATP:L-glutamate 5-phosphotransferase, EC 2.7.2.11
   ATP + L-Glutamate <=> ADP + L-Glutamyl 5-phosphate  (cytosol)
   Genes: CDOO_RS10195

6. L-glutamate-5-semialdehyde:NADP+ 5-oxidoreductase (phosphorylating), EC 1.2.1.41
   NADPH + H+ + L-Glutamyl 5-phosphate => NADP + Phosphate + L-Glutamate5-semialdehyde  (cytosol)
   Genes: CDOO_RS10180

7. L-glutamate 5-semialdehyde dehydratase (spontaneous)
   L-Glutamate5-semialdehyde => H2O + H+ + 1-Pyrroline-5-carboxylate  (cytosol)

8. L-Glutamate 5-semialdehyde:NAD+ oxidoreductase, EC 1.2.1.88, 1.5.1.12
   H2O + NAD + L-Glutamate5-semialdehyde => NADH + L-Glutamate + 2 H+  (cytosol)
   Genes: CDOO_RS05175

9. Acetyl-CoA:L-glutamate N-acetyltransferase, EC 2.3.1.1
   Acetyl-CoA + L-Glutamate => CoA + H+ + N-Acetyl-L-glutamate  (cytosol)
   Genes: CDOO_RS06080 and CDOO_RS06715

10. N2-Acetyl-L-ornithine:L-glutamate N-acetyltransferase, EC 2.3.1.35
   L-Glutamate + N-Acetylornithine <=> Ornithine + N-Acetyl-L-glutamate  (cytosol)
   Genes: CDOO_RS06715

11. N2-Acetyl-L-ornithine amidohydrolase, EC 3.5.1.14, 3.5.1.16
   H2O + N-Acetylornithine <=> Acetate + Ornithine  (cytosol)
   Genes: CDOO_RS11895

12. Carbamoyl-phosphate:L-ornithine carbamoyltransferase, EC 2.1.3.3
   Ornithine + Carbamoylphosphate => Phosphate + H+ + Citrulline  (cytosol)
   Genes: CDOO_RS06730

13. L-ornithine carboxy-lyase (putrescine-forming), EC 4.1.1.17
   Ornithine + H+ => CO2 + Putrescine  (cytosol)

14. ATP:N-acetyl-L-glutamate 5-phosphotransferase, EC 2.7.2.8
   ATP + N-Acetyl-L-glutamate <=> ADP + n-acetylglutamyl-phosphate  (cytosol)
   Genes: CDOO_RS06720

15. N-acetyl-L-glutamate-5-semialdehyde:NADP+ 5-oxidoreductase (phosphrylating), EC 1.2.1.38
   NADPH + H+ + n-acetylglutamyl-phosphate => NADP + Phosphate + 2-Acetamido-5-oxopentanoate  (cytosol)
   Genes: CDOO_RS06710

16. 4-Guanidinobutanamide amidohydrolase, EC 3.5.1.4
   H2O + 4-Guanidinobutanamide => NH3 + 4-Guanidinobutanoate  (cytosol)
   Genes: CDOO_RS11990

17. trans-4-Hydroxy-L-proline:(acceptor) oxidoreductase, EC 1.5.-.-
   FAD + trans-4-Hydroxy-L-proline <=> FADH2 + 3-Hydroxy-L-1-pyrroline-5-carboxylate  (cytosol)
   Genes: CDOO_RS05175

18. 4-Aminobutyraldehyde:NAD+ oxidoreductase, EC 1.2.1.3
   H2O + NADP + 4-Aminobutanal => NADPH + 2 H+ + GABA  (cytosol)
   Genes: CDOO_RS00425 and CDOO_RS12010

19. 4-aminobutanal:NAD+ 1-oxidoreductase, EC 1.2.1.-, 1.2.1.19, 1.2.1.3
   H2O + NAD + 4-Aminobutanal => NADH + 2 H+ + GABA  (cytosol)
   Genes: CDOO_RS00425 and CDOO_RS12010

20. Urea-1-carboxylate amidohydrolase, EC 3.5.1.54
   H2O + 3 H+ + Allophanate => 2 CO2 + 2 NH3  (cytosol)
   Genes: CDOO_RS04400